Path2Models BMID000000140857: Pentose phosphate pathway
Organism: Lactococcus lactis subsp. lactis (strain IL1403)
22 reactions and 19 genes.
The model assigns no subsystems; reactions are grouped by the KEGG pathway of their KEGG reaction, so a group may be only a fragment of its pathway. Arrows are two-way because the pipeline did not curate directions.

reaction | equation | compartment | EC | gene rule | PMID
D-fructose-1,6-bisphosphate D-glyceraldehyde-3-phosphate-lyase (glycerone-phosphate-forming) | D-fructofuranose 1,6-bisphosphate(4-) <-> D-glyceraldehyde 3-phosphate + glycerone phosphate | intracellular | 4.1.2.13 | L0009 | -
2-dehydro-3-deoxy-D-gluconate-6-phosphate D-glyceraldehyde-3-phosphate-lyase | pyruvate + D-glyceraldehyde 3-phosphate <-> 2-dehydro-3-deoxy-6-phosphonato-D-gluconate(3-) | intracellular | 4.1.2.-, 4.1.2.14 | L0022 | -
ATP:2-dehydro-3-deoxy-D-gluconate 6-phosphotransferase | H(+) + 2-dehydro-3-deoxy-6-phosphonato-D-gluconate(3-) + ADP <-> ATP + 2-dehydro-3-deoxy-D-gluconate | intracellular | 2.7.1.45 | L0021 | -
2-deoxy-D-ribose-5-phosphate acetaldehyde-lyase (D-glyceraldehyde-3-phosphate-forming) | D-glyceraldehyde 3-phosphate + acetaldehyde <-> 2-deoxy-D-ribofuranose 5-phosphate(2-) | intracellular | 4.1.2.4 | L63310 | -
R02750 | H(+) + 2-deoxy-D-ribofuranose 5-phosphate(2-) + ADP <-> ATP + Deoxyribose | intracellular | 2.7.1.15 | L86157 | -
2-deoxy-D-ribose 1-phosphate 1,5-phosphomutase | 2-deoxy-alpha-D-ribose 1-phosphate(2-) <-> 2-deoxy-D-ribofuranose 5-phosphate(2-) | intracellular | 5.4.2.7 | L154925 | -
Sedoheptulose-7-phosphate:D-glyceraldehyde-3-phosphate glycolaldehyde transferase | sedoheptulose 7-phosphate(2-) + D-glyceraldehyde 3-phosphate <-> D-xylulose 5-phosphate(2-) + D-ribose 5-phosphate | intracellular | 2.2.1.1 | L0043 | -
ATP:D-ribose-5-phosphate diphosphotransferase | H(+) + AMP + 5-phosphoribosyl diphosphate <-> ATP + D-ribose 5-phosphate | intracellular | 2.7.6.1 | L109335 or L25614 | -
D-Ribose 1,5-phosphomutase | alpha-D-ribose 1-phosphate(2-) <-> D-ribose 5-phosphate | intracellular | 5.4.2.2, 5.4.2.7 | L154925 | -
ATP:D-ribose 5-phosphotransferase | H(+) + ADP + D-ribose 5-phosphate <-> ATP + beta-D-ribose | intracellular | 2.7.1.15 | L86157 | -
D-ribose-5-phosphate aldose-ketose-isomerase | D-ribulose 5-phosphate(2-) <-> D-ribose 5-phosphate | intracellular | 5.3.1.20, 5.3.1.6 | L0045 | -
D-Ribulose-5-phosphate 3-epimerase | D-xylulose 5-phosphate(2-) <-> D-ribulose 5-phosphate(2-) | intracellular | 5.1.3.1 | L0047 | -
6-phospho-D-gluconate:NADP+ 2-oxidoreductase (decarboxylating) | CO(2) + D-ribulose 5-phosphate(2-) + NADPH <-> 6-phosphonatooxy-D-gluconate + NADP(+) | intracellular | 1.1.1.-, 1.1.1.44 | L0046 or L53699 | -
6-Phospho-D-glucono-1,5-lactone lactonohydrolase | H2O + 6-O-phosphono-D-glucono-1,5-lactone <-> H(+) + 6-phosphonatooxy-D-gluconate | intracellular | 3.1.1.31 | L11851 | -
ATP:D-Gluconate 6-phosphotransferase | H(+) + 6-phosphonatooxy-D-gluconate + ADP <-> ATP + D-gluconate | intracellular | 2.7.1.12 | L52019 | -
D-glucose-6-phosphate:NADP+ 1-oxidoreductase | H(+) + 6-O-phosphono-D-glucono-1,5-lactone + NADPH <-> NADP(+) + beta-D-glucose 6-phosphate(2-) | intracellular | 1.1.1.49 | L0044 | -
alpha-D-Glucose 6-phosphate ketol-isomerase | alpha-D-glucose 6-phosphate(2-) <-> beta-D-glucose 6-phosphate(2-) | intracellular | 5.1.3.15, 5.3.1.9 | L0012 | -
D-Fructose 6-phosphate:D-glyceraldehyde-3-phosphate glycolaldehyde transferase | D-xylulose 5-phosphate(2-) + D-erythrose 4-phosphate(2-) <-> D-glyceraldehyde 3-phosphate + beta-D-fructofuranose 6-phosphate(2-) | intracellular | 2.2.1.1 | L0043 | -
ATP:D-fructose-6-phosphate 1-phosphotransferase | H(+) + D-fructofuranose 1,6-bisphosphate(4-) + ADP <-> ATP + beta-D-fructofuranose 6-phosphate(2-) | intracellular | 2.7.1.11 | L0002 or L54021 | -
D-Fructose-1,6-bisphosphate 1-phosphohydrolase | H2O + D-fructofuranose 1,6-bisphosphate(4-) <-> beta-D-fructofuranose 6-phosphate(2-) + phosphate | intracellular | 3.1.3.11 | L54021 or L0002 | -
alpha-D-Glucose 6-phosphate ketol-isomerase | beta-D-fructofuranose 6-phosphate(2-) <-> alpha-D-glucose 6-phosphate(2-) | intracellular | 5.3.1.9 | L0012 | -
ADP:D-fructose-6-phosphate 1-phosphotransferase | H(+) + AMP + D-fructofuranose 1,6-bisphosphate(4-) <-> ADP + beta-D-fructofuranose 6-phosphate(2-) | intracellular | 2.7.1.146 | L0002 or L54021 | -

Genes: L0009, L0002, L54021, L0012, L0022, L86157, L154925, L63310, L109335, L25614, L0043, L0045, L0047, L0046, L53699, L11851, L0044, L0021, L52019